mevalonate pathway III (archaea) in Oscillibacter sp. 57_20
Subsystem of 1897011.0 (lanl/friendlyNets), a genome-scale metabolic model of Oscillibacter sp. 57_20. It holds 3 reactions.
The model file names no subsystems; reactions are grouped by the subsystem or pathway that their identifiers have in BiGG, VMH, KEGG or MetaCyc, so a group may be only a fragment of its pathway.

1. rxn43975_c0, EC 2.7.1.185
   ATP + Mevalonic acid => (3R)-5-hydroxy-3-methyl-3-(phosphonatooxy)pentanoate + ADP + H+  (cytosol)

2. (R)-mevalonate 3-phosphate 5-hosphotransferase (rxn42732_c0), EC 2.7.1.186
   ATP + (3R)-5-hydroxy-3-methyl-3-(phosphonatooxy)pentanoate => (3R)-3-methyl-3,5-bis(phosphonatooxy)pentanoate + ADP + H+  (cytosol)

3. rxn41263_c0, EC 4.1.1.110
   H+ + (3R)-3-methyl-3,5-bis(phosphonatooxy)pentanoate => Isopentenyl phosphate + Phosphate + CO2  (cytosol)